Cysteine and methionine metabolism in Chlamydia trachomatis (strain L2c)
Subsystem of Path2Models BMID000000141482, a genome-scale metabolic model of Chlamydia trachomatis (strain L2c). It holds 5 reactions and 6 genes.
The model assigns no subsystems; reactions are grouped by the KEGG pathway of their KEGG reaction, so a group may be only a fragment of its pathway. Arrows are two-way because the pipeline did not curate directions.

reaction | equation | compartment | EC | gene rule | PMID
MNXR861_i: ATP:L-aspartate 4-phosphotransferase | ATP + L-aspartate(1-) ⇌ 4-phosphonato-L-aspartic acid(2-) + ADP | intracellular | 2.7.2.4 | CTL2C_154 or MetaCyc_GJU4_383_MONOMER or MetaCyc_GJU4_713_MONOMER | -
MNXR832_i: L-Aspartate-4-semialdehyde:NADP+ oxidoreductase (phosphorylating) | H(+) + 4-phosphonato-L-aspartic acid(2-) + NADPH ⇌ L-aspartate 4-semialdehyde + NADP(+) + phosphate | intracellular | 1.2.1.11 | CTL2C_201 or MetaCyc_GJU4_384_MONOMER | -
MNXR3045_i: L-homoserine:NADP+ oxidoreductase | H(+) + L-aspartate 4-semialdehyde + NADPH ⇌ L-homoserine zwitterion + NADP(+) | intracellular | 1.1.1.3 | MetaCyc_GJU4_383_MONOMER | -
MNXR3495_i: 5-Methyltetrahydrofolate:L-homocysteine S-methyltransferase | L-methionine zwitterion + (6S)-5,6,7,8-tetrahydrofolate ⇌ homocysteine zwitterion + 5-methyltetrahydrofolate(2-) | intracellular | 2.1.1.13, 2.1.1.14 | - | -
MNXR31786_i: L-cysteate:2-oxoglutarate aminotransferase | 2-oxoglutarate + L-cysteate(1-) ⇌ 3-sulfonatopyruvate(2-) + L-glutamate | intracellular | 2.6.1.1 | MetaCyc_GJU4_672_MONOMER | -